One subsystem of 31753 (SBRG/Pseudomonas_putida_GEMs), a genome-scale metabolic model of an organism or community that the file does not name: 38 reactions and 24 genes.
The model file names no subsystems; reactions are grouped by the subsystem or pathway that their identifiers have in BiGG, VMH, KEGG or MetaCyc, so a group may be only a fragment of its pathway.

1. acyl CoA dehydrogenase butanoyl CoA, EC 1.3.99.2
   Butanoyl-CoA + FAD <-> Crotonoyl-CoA + FADH2  (cytosol)
   Genes: PP_1893 or PP_2216

2. 3 hydroxyacyl CoA dehydratase 3 hydroxybutanoyl CoA, EC 4.2.1.17
   (S)-3-Hydroxybutanoyl-CoA <-> Crotonoyl-CoA + H2O  (cytosol)
   Genes: PP_2217 or PP_2136

3. acyl CoA dehydrogenase hexanoyl CoA, EC 1.3.99.3
   FAD + Hexanoyl-CoA (n-C6:0CoA) <-> FADH2 + Trans-Hex-2-enoyl-CoA  (cytosol)
   Genes: PP_2216 or PP_1893 or PP_2048

4. 3 hydroxyacyl CoA dehydratase 3 hydroxyhexanoyl CoA, EC 4.2.1.17
   (S)-3-Hydroxyhexanoyl-CoA <-> H2O + Trans-Hex-2-enoyl-CoA  (cytosol)
   Genes: PP_2217 or PP_2136 or PP_2047

5. acyl CoA dehydrogenase octanoyl CoA, EC 1.3.99.3
   FAD + Octanoyl-CoA (n-C8:0CoA) <-> FADH2 + Trans-Oct-2-enoyl-CoA  (cytosol)
   Genes: PP_1893 or PP_2048

6. 3 hydroxyacyl CoA dehydratase 3 hydroxyoctanoyl CoA, EC 4.2.1.17
   (S)-3-Hydroxyoctanoyl-CoA <-> H2O + Trans-Oct-2-enoyl-CoA  (cytosol)
   Genes: PP_2136 or PP_2217 or PP_2047

7. acyl CoA dehydrogenase decanoyl CoA, EC 1.3.99.3
   Decanoyl-CoA (n-C10:0CoA) + FAD <-> Trans-Dec-2-enoyl-CoA + FADH2  (cytosol)
   Genes: PP_1893 or PP_2048

8. 3 hydroxyacyl CoA dehydratase 3 hydroxydecanoyl CoA, EC 4.2.1.17
   (S)-3-Hydroxydecanoyl-CoA <-> Trans-Dec-2-enoyl-CoA + H2O  (cytosol)
   Genes: PP_2136 or PP_2217 or PP_2047

9. acyl CoA dehydrogenase dodecanoyl CoA, EC 1.3.99.3
   Dodecanoyl-CoA (n-C12:0CoA) + FAD <-> Trans-Dodec-2-enoyl-CoA + FADH2  (cytosol)
   Genes: PP_1893 or PP_2048

10. 3 hydroxyacyl CoA dehydratase 3 hydroxydodecanoyl CoA, EC 4.2.1.17
   (S)-3-Hydroxydodecanoyl-CoA <-> Trans-Dodec-2-enoyl-CoA + H2O  (cytosol)
   Genes: PP_2217 or PP_2136 or PP_2047

11. acyl CoA dehydrogenase tetradecanoyl CoA, EC 1.3.99.3
   FAD + Tetradecanoyl-CoA (n-C14:0CoA) <-> FADH2 + Trans-Tetradec-2-enoyl-CoA  (cytosol)
   Genes: PP_1893 or PP_2048

12. 3 hydroxyacyl CoA dehydratase 3 hydroxytetradecanoyl CoA, EC 4.2.1.17
   (S)-3-Hydroxytetradecanoyl-CoA <-> H2O + Trans-Tetradec-2-enoyl-CoA  (cytosol)
   Genes: PP_2217 or PP_2136 or PP_2047

13. acyl CoA dehydrogenase octadecanoyl CoA, EC 1.3.99.3
   FAD + Stearoyl-CoA (n-C18:0CoA) <-> FADH2 + Trans-Octadec-2-enoyl-CoA  (cytosol)
   Genes: PP_1893 or PP_0368

14. 3 hydroxyacyl CoA dehydratase 3 hydroxyoctadecanoyl CoA, EC 4.2.1.17
   (S)-3-Hydroxyoctadecanoyl-CoA <-> H2O + Trans-Octadec-2-enoyl-CoA  (cytosol)
   Genes: PP_2136 or PP_2217

15. 3 hydroxyacyl CoA dehydratase 3 hydroxyhexadecanoyl CoA, EC 4.2.1.17
   (S)-3-Hydroxyhexadecanoyl-CoA <-> H2O + Trans-Hexadec-2-enoyl-CoA  (cytosol)
   Genes: PP_2217 or PP_2136

16. acyl CoA dehydrogenase hexadecanoyl CoA, EC 1.3.99.3
   FAD + Palmitoyl-CoA (n-C16:0CoA) <-> FADH2 + Trans-Hexadec-2-enoyl-CoA  (cytosol)
   Genes: PP_1893 or PP_0368

17. 3 hydroxyacyl CoA dehydrogenase 3 oxohexanoyl CoA, EC 1.1.1.35
   (S)-3-Hydroxyhexanoyl-CoA + NAD+ -> 3-Oxohexanoyl-CoA + H+ + NADH  (cytosol)
   Genes: PP_2136 or PP_2214

18. 3 hydroxyacyl CoA dehydrogenase 3 oxooctanoyl CoA, EC 1.1.1.35
   (S)-3-Hydroxyoctanoyl-CoA + NAD+ -> 3-Oxooctanoyl-CoA + H+ + NADH  (cytosol)
   Genes: PP_2136 or PP_2214

19. 3 hydroxyacyl CoA dehydrogenase 3 oxodecanoyl CoA, EC 1.1.1.35
   (S)-3-Hydroxydecanoyl-CoA + NAD+ -> 3-Oxodecanoyl-CoA + H+ + NADH  (cytosol)
   Genes: PP_2136 or PP_2214

20. 3 hydroxyacyl CoA dehydrogenase 3 oxododecanoyl CoA, EC 1.1.1.35
   (S)-3-Hydroxydodecanoyl-CoA + NAD+ -> 3-Oxododecanoyl-CoA + H+ + NADH  (cytosol)
   Genes: PP_2136 or PP_2214

21. 3 hydroxyacyl CoA dehydrogenase 3 oxotetradecanoyl CoA, EC 1.1.1.35
   (S)-3-Hydroxytetradecanoyl-CoA + NAD+ -> 3-Oxotetradecanoyl-CoA + H+ + NADH  (cytosol)
   Genes: PP_2136 or PP_2214

22. 3 hydroxyacyl CoA dehydrogenase 3 oxohexadecanoyl CoA, EC 1.1.1.35
   (S)-3-Hydroxyhexadecanoyl-CoA + NAD+ -> 3-Oxohexadecanoyl-CoA + H+ + NADH  (cytosol)
   Genes: PP_2136 or PP_2214

23. 3 hydroxyacyl CoA dehydrogenase 3 oxooctadecanoyl CoA, EC 1.1.1.35
   (S)-3-Hydroxyoctadecanoyl-CoA + NAD+ -> 3-Oxooctadecanoyl-CoA + H+ + NADH  (cytosol)
   Genes: PP_2136 or PP_2217

24. 3 ketoacyl CoA thiolase, EC 2.3.1.16
   3-Oxooctadecanoyl-CoA + CoA -> Acetyl-CoA + Palmitoyl-CoA (n-C16:0CoA)  (cytosol)
   Genes: PP_2137 or PP_2215

25. acetyl CoA C acetyltransferase, EC 2.3.1.9
   2 Acetyl-CoA <-> Acetoacetyl-CoA + CoA  (cytosol)
   Genes: PP_2051 or PP_4636

26. 3 ketoacyl CoA thiolase, EC 2.3.1.16
   Acetoacetyl-CoA + CoA -> 2 Acetyl-CoA  (cytosol)
   Genes: PP_2137 or PP_2215

27. acetyl CoA carboxylase, EC 6.4.1.2
   Acetyl-CoA + ATP + Bicarbonate -> ADP + H+ + Malonyl CoA + Phosphate  (cytosol)
   Genes: PP_1607 and PP_0559 and PP_0558 and PP_1996

28. Malonyl CoA ACP transacylase, EC 2.3.1.39
   Acyl carrier protein + Malonyl CoA <-> CoA + Malonyl-[acyl-carrier protein]  (cytosol)
   Genes: PP_1915 and PP_1913

29. beta ketoacyl ACP synthase, EC 2.3.1.41
   Acetyl-ACP + H+ + Malonyl-[acyl-carrier protein] -> Acyl carrier protein + Acetoacetyl-ACP + CO2  (cytosol)
   Genes: PP_4175

30. Acetyl CoA ACP transacylase, EC 2.3.1.38
   Acyl carrier protein + Acetyl-CoA <-> Acetyl-ACP + CoA  (cytosol)
   Genes: PP_1915 and PP_4175

31. beta ketoacyl ACP synthase 2, EC 2.3.1.180
   Acetyl-CoA + H+ + Malonyl-[acyl-carrier protein] -> Acetoacetyl-ACP + CO2 + CoA  (cytosol)
   Genes: PP_4379 or PP_4545

32. Malonyl ACP decarboxylase, EC 2.3.1, 4.1.1.87
   H+ + Malonyl-[acyl-carrier protein] -> Acetyl-ACP + CO2  (cytosol)
   Genes: PP_4175

33. 3-hydroxyacyl-CoA dehydrogenase (acetoacetyl-CoA), EC 1.1.1.35
   Acetoacetyl-CoA + H+ + NADH <-> (S)-3-Hydroxybutanoyl-CoA + NAD+  (cytosol)
   Genes: fadB or fadJ

34. 3 hydroxyacyl CoA dehydrogenase acetoacetyl CoA, EC 1.1.1.35
   (S)-3-Hydroxybutanoyl-CoA + NAD+ -> Acetoacetyl-CoA + H+ + NADH  (cytosol)
   Genes: PP_2136 or PP_2214 or PP_3755

35. hexadecenoyl coa cis trans isomerization, EC 5.3.3.8
   Hexadecenoyl-CoA (n-C16:1CoA) -> Trans-Hexadec-2-enoyl-CoA  (cytosol)
   Genes: PP_2136

36. Octadecenoyl coa cis trans isomerization, EC 5.3.3.8
   Octadecenoyl-CoA (n-C18:1CoA) -> Trans-Octadec-2-enoyl-CoA  (cytosol)
   Genes: PP_2136

37. tetradecenoyl coa cis trans isomerization, EC 5.3.3.8
   Tetradecenoyl-CoA (n-C14:1CoA) -> Trans-Tetradec-2-enoyl-CoA  (cytosol)
   Genes: PP_2136

38. 3 hydroxyacyl CoA dehydratase 3 hydroxypentanoyl CoA, EC 4.2.1.17
   3-Hydroxypentoyl-CoA <-> H2O + Pent-2-enoyl-CoA  (cytosol)
   Genes: PP_2136 or PP_2217

Subsystem: Membrane Lipid Metabolism